NT5007 (franciscozorrilla/melanie_screen_GEMs): Carbohydrates and related molecules
Organism: an organism or community that the file does not name
11 reactions and 9 genes.
The model file names no subsystems; reactions are grouped by the subsystem or pathway that their identifiers have in BiGG, VMH, KEGG or MetaCyc, so a group may be only a fragment of its pathway.

1. Arabinose reductase, EC 1.1.1.2, 1.1.1.21
   L-Arabinose + H+ + NADPH ⇌ NADP+ + L Arabinitol  (cytosol)
   Genes: NZ_WBOA01000001_1_10

2. Beta glucosidase  cellobiose, EC 3.2.1.21, 3.2.1.74
   H2O + Cellobiose → 2 D-Glucose  (extracellular space)
   Genes: NZ_WBOA01000002_1_215

3. Beta glucosidase  methyl alpha D glucoside, EC 3.2.1.21
   H2O + Alpha Methyl D glucoside → D-Glucose + Methanol  (extracellular space)
   Genes: NZ_WBOA01000002_1_215

4. Beta glucosidase, EC 3.2.1.21
   H2O + Beta Methylglucoside → D-Glucose + Methanol  (extracellular space)
   Genes: NZ_WBOA01000002_1_215

5. Glyoxalate carboligase, EC 4.1.1.47
   2 Glyoxylate + H+ → CO2 + 2 Hydroxy 3 oxopropanoate  (cytosol)
   Genes: NZ_WBOA01000002_1_410

6. 2 hydroxy 3 oxopropionate reductase  NAD, EC 1.1.1, 1.1.1.60
   (R)-Glycerate + NAD+ ⇌ H+ + NADH + 2 Hydroxy 3 oxopropanoate  (cytosol)
   Genes: NZ_WBOA01000001_1_568

7. Gluconokinase, EC 2.7.1.12
   ATP + D Gluconate → 6-Phospho-D-gluconate + ADP + H+  (cytosol)
   Genes: NZ_WBOA01000002_1_63

8. Inositol catabolic reactions  lumped
   ATP + 2-Inosose → ADP + Dihydroxyacetone phosphate + 2 H+ + Malonate semialdehyde  (cytosol)
   Genes: NZ_WBOA01000001_1_1082

9. Maltodextrin glucosidase  dextrin
   2 H2O + Dextrin → 2 D-Glucose  (cytosol)
   Genes: NZ_WBOA01000002_1_185

10. B phosphoglucomutase, EC 5.4.2.6
   Beta D glucose 6 phosphate ⇌ Beta D Glucose 1 phosphate  (cytosol)
   Genes: NZ_WBOA01000002_1_190

11. Salicin 6 phosphate glucohydrolase, EC 3.2.1.86
   H2O + Salicin 6-phosphate → D-Glucose 6-phosphate + 2 Hydroxymethyl phenol  (cytosol)
   Genes: NZ_WBOA01000002_1_220

Genes: NZ_WBOA01000001_1_10, NZ_WBOA01000002_1_215, NZ_WBOA01000002_1_410, NZ_WBOA01000002_1_63, NZ_WBOA01000001_1_568, NZ_WBOA01000001_1_1082, NZ_WBOA01000002_1_185, NZ_WBOA01000002_1_190, NZ_WBOA01000002_1_220